One subsystem of 1319.3 (emmamglass/PATHGENN), a genome-scale metabolic model of Streptococcus sp. 'group B': 6 reactions and 3 genes.
The model file names no subsystems; reactions are grouped by the subsystem or pathway that their identifiers have in BiGG, VMH, KEGG or MetaCyc, so a group may be only a fragment of its pathway.
Gene identifiers with a prefix, such as sagt:GBSCOH1_0509, appear to be sequence matches in KEGG and can belong to other species.

reaction | equation | compartment | EC | gene rule | PMID
(S,S)-Butane-2,3-diol:NAD+ oxidoreductase | (S,S)-2,3-Butanediol + NAD ⇌ NADH + H+ + ACTN | cytosol | 1.1.1.76 | sagt:GBSCOH1_0509 | -
Acetoin:NAD+ oxidoreductase | ACTN + NAD ⇌ DTYL + NADH + H+ | cytosol | 1.1.1.-, 1.1.1.304, 1.1.1.5 | sagt:GBSCOH1_0509 | -
(R)-Acetoin:NAD+ oxidoreductase | (-)-acetoin + NAD ⇌ NADH + H+ + DTYL | cytosol | 1.1.1.303 | sagt:GBSCOH1_0509 | -
(R,R)-Butane-2,3-diol:NAD+ oxidoreductase | BDOH + NAD ⇌ NADH + H+ + ACTN | cytosol | 1.1.1.4 | sagt:GBSCOH1_0509 | -
(S)-2-Hydroxy-2-Methyl-3-Oxobutanoate Carboxy-Lyase | (2S)-2-hydroxy-2-methyl-3-oxobutanoate + H+ → CO2 + (-)-acetoin | cytosol | 4.1.1.5 | sagt:GBSCOH1_1097 | -
butanal dehydrogenase | Butanal + NAD + CoA ⇌ Butyryl-CoA + NADH + H+ | cytosol | 1.2.1.10, 1.2.1.57, 1.2.1.87 | sagt:GBSCOH1_0053 | -

Subsystem: Butanoate metabolism